Glutamate metabolism in an organism or community that the file does not name
Subsystem of CfelisWinnie (maureencarey/paradigm), a genome-scale metabolic model of an organism or community that the file does not name. It holds 5 reactions and 4 genes.
The model file names no subsystems; reactions are grouped by the subsystem or pathway that their identifiers have in BiGG, VMH, KEGG or MetaCyc, so a group may be only a fragment of its pathway.

1. Glutamate synthase (NADPH) (GLUSy), EC 1.4.1.13
   2-Oxoglutarate + L-Glutamine + H+ + NADPH -> 2 L-Glutamate + NADP+  (cytosol)
   Genes: CF004220.mRNA-p1 [CF004220_._mRNA-p1]

2. Glutamate dehydrogenase  NAD (GLUDxi), EC 1.4.1.4, 1.4.1.3, 1.4.1.2
   L-Glutamate + H2O + NAD+ -> 2-Oxoglutarate + H+ + NADH + Ammonium  (cytosol)
   Genes: CF001351.mRNA-p1 [CF001351_._mRNA-p1]

3. Glutamate synthase  NADH2 (GLUSx), EC 1.4.1.14
   2-Oxoglutarate + L-Glutamine + H+ + NADH -> 2 L-Glutamate + NAD+  (cytosol)
   Genes: CF004220.mRNA-p1 [CF004220_._mRNA-p1]

4. Glutamine synthetase (GLNS), EC 6.3.1.2
   ATP + L-Glutamate + Ammonium -> ADP + L-Glutamine + H+ + Phosphate  (cytosol)

5. Glutamyl-tRNA(Gln) amidotransferase (GLNTRAT), EC 6.3.5.7
   ATP + L-Glutamine + L-Glutamyl-tRNA(Gln) + H2O -> ADP + L-Glutaminyl-tRNA(Gln) + L-Glutamate + H+ + Phosphate  (cytosol)
   Genes: (CF001359.mRNA-p1 [CF001359_._mRNA-p1] and CF001760.mRNA-p1 [CF001760_._mRNA-p1]) or CF001359.mRNA-p1 [CF001359_._mRNA-p1]

Genes: CF004220.mRNA-p1, CF001351.mRNA-p1, CF001359.mRNA-p1, CF001760.mRNA-p1